Biotin metabolism in Bacillus amyloliquefaciens Y2
Subsystem of AGORA2 Bacillus amyloliquefaciens Y2, a genome-scale metabolic model of Bacillus amyloliquefaciens Y2, version 2.01. It holds 5 reactions and 8 genes.

- L-alanine + H+ + Pimeloyl-CoA ⇌ 8-Amino-7-oxononanoate + CO2 + CoA in the cytosol. 8-amino-7-oxononanoate synthase (EC 2.3.1.47), encoded by MUS_RS10405.
- 8-Amino-7-oxononanoate + S-Adenosyl-L-methionine ⇌ S-Adenosyl-4-methylthio-2-oxobutanoate + 7,8-Diaminononanoate in the cytosol. adenosylmethionine-8-amino-7-oxononanoate transaminase (EC 2.6.1.62), encoded by MUS_RS10410.
- ATP + CO2 + 7,8-Diaminononanoate → ADP + Dethiobiotin + 3 H+ + phosphate in the cytosol. dethiobiotin synthase (EC 6.3.3.3), encoded by MUS_RS10400.
- S-Adenosyl-L-methionine + Dethiobiotin + Sulfur → Biotin + 5-Deoxyadenosine + H+ + L-methionine in the cytosol. Biotin synthase (EC 2.8.1.6), encoded by MUS_RS10395.
- Holocarboxylase (biotin covalent bound to Lys residue of apoC) + ATP + Bicarbonate → ADP + Carboxybiotin-carboxyl-carrier protein + H+ + phosphate in the cytosol. biotin-carboxyl-carrier-protein:carbon-dioxide ligase (ADP-forming), encoded by MUS_RS12745 and MUS_RS11700 and unknown gene and (MUS_RS10455 or MUS_RS12740).

Genes: MUS_RS10410, MUS_RS10405, MUS_RS12745, MUS_RS11700, MUS_RS10455, MUS_RS12740, MUS_RS10395, MUS_RS10400